LF_bin_7_pep (JianfengLiu1/Biohydrogen_GEMs_iMeta): Threonine and Lysine Metabolism
Organism: an organism or community that the file does not name
4 reactions and 4 genes.
The model file names no subsystems; reactions are grouped by the subsystem or pathway that their identifiers have in BiGG, VMH, KEGG or MetaCyc, so a group may be only a fragment of its pathway.

1. Aspartate kinase, EC 2.7.2.4
   L-Aspartate + ATP ⇌ 4-Phospho-L-aspartate + ADP  (cytosol)
   Genes: LF_bin_7_GM000186

2. Diaminopimelate epimerase, EC 5.1.1.7
   LL-2,6-Diaminoheptanedioate ⇌ Meso-2,6-Diaminoheptanedioate  (cytosol)
   Genes: LF_bin_7_GM000531

3. Diaminopimelate decarboxylase, EC 4.1.1.20
   Meso-2,6-Diaminoheptanedioate + H+ → CO2 + L-Lysine  (cytosol)
   Genes: LF_bin_7_GM000909

4. Threonine aldolase, EC 4.1.2.48, 4.1.2.5
   L-Threonine → Acetaldehyde + Glycine  (cytosol)
   Genes: LF_bin_7_GM001071

Genes: LF_bin_7_GM000186, LF_bin_7_GM000909, LF_bin_7_GM000531, LF_bin_7_GM001071